MetaCyc:gluconeogenesis I in an organism or community that the file does not name
Subsystem of Model Exported from COBRA Toolbox (emilpaulitz/PCM), a genome-scale metabolic model of an organism or community that the file does not name. It holds 29 reactions and 14 genes.

reaction | equation | compartment | EC | gene rule | PMID
ATP:pyruvate,water phosphotransferase | H2O, water + Adenosine 5-triphosphate + Pyruvate + 0.44804 prot_standard → Adenosine 5-monophosphate + Orthophosphate + Phosphoenolpyruvate + 2 H+, proton | chloroplast | 2.7.9.2 | - | -
2-phospho-D-glycerate hydro-lyase (phosphoenolpyruvate-forming) (reversible) | H2O, water + Phosphoenolpyruvate + 0.349452 prot_G00248 → 2-Phosphoglycerate | chloroplast | 4.2.1.11 | ATBla_1_1G66160 | -
2-phospho-D-glycerate hydro-lyase (phosphoenolpyruvate-forming) | 2-Phosphoglycerate + 0.0517645 prot_G00248 → H2O, water + Phosphoenolpyruvate | chloroplast | 4.2.1.11 | ATBla_1_1G66160 | -
D-Fructose-1,6-bisphosphate 1-phosphohydrolase | H2O, water + Fructose 1,6-bisphosphate + 4.18033 prot_G00899 → Orthophosphate + 2 H+, proton + D-Fructose 6-phosphate | chloroplast | 3.1.3.11 | ATBla_1_3G49660 | -
(S)-malate:NAD+ oxidoreductase (reversible) | NADH + Oxaloacetate + H+, proton + 0.00214358 prot_G00663 → Malate + NAD+ | chloroplast | 1.1.1.37 | ATBla_1_3G43360 | -
(S)-malate:NAD+ oxidoreductase (decarboxylating) | Malate + NAD+ + 0.44804 prot_standard → NADH + Pyruvate + CO2, carbon dioxide | chloroplast | 1.1.1.38, 1.1.1.39 | - | -
(S)-malate:NAD+ oxidoreductase | Malate + NAD+ + 0.0020638 prot_G00663 → NADH + Oxaloacetate + H+, proton | chloroplast | 1.1.1.37 | ATBla_1_3G43360 | -
D-glyceraldehyde-3-phosphate:NAD+ oxidoreductase (phosphorylating) (reversible) | NADH + H+, proton + 3-Phospho-D-glyceroyl phosphate + 0.140667 prot_G00062 → Orthophosphate + Glyceraldehyde 3-phosphate + NAD+ | chloroplast | 1.2.1.12, 1.2.1.59 | ATBla_1_1G25060 | -
D-glyceraldehyde-3-phosphate aldose-ketose-isomerase | Glyceraldehyde 3-phosphate + 0.00227338 prot_G00455 → glycerone phosphate | chloroplast | 5.3.1.1 | ATBla_1_2G21180 | -
D-glyceraldehyde-3-phosphate aldose-ketose-isomerase (reversible) | glycerone phosphate + 0.00709799 prot_G00455 → Glyceraldehyde 3-phosphate | chloroplast | 5.3.1.1 | ATBla_1_2G21180 | -
D-glyceraldehyde-3-phosphate:NAD+ oxidoreductase (phosphorylating) | Orthophosphate + Glyceraldehyde 3-phosphate + NAD+ + 0.0862292 prot_G00062 → NADH + H+, proton + 3-Phospho-D-glyceroyl phosphate | chloroplast | 1.2.1.12, 1.2.1.59 | ATBla_1_1G25060 | -
D-glyceraldehyde-3-phosphate:NAD+ oxidoreductase (phosphorylating) (reversible) | NADH + H+, proton + 3-Phospho-D-glyceroyl phosphate + 0.140475 prot_G00017 → Orthophosphate + Glyceraldehyde 3-phosphate + NAD+ | chloroplast | 1.2.1.12, 1.2.1.59 | ATBla_1_1G71360 | -
D-glyceraldehyde-3-phosphate:NAD+ oxidoreductase (phosphorylating) | Orthophosphate + Glyceraldehyde 3-phosphate + NAD+ + 0.0861111 prot_G00017 → NADH + H+, proton + 3-Phospho-D-glyceroyl phosphate | chloroplast | 1.2.1.12, 1.2.1.59 | ATBla_1_1G71360 | -
D-fructose-1,6-bisphosphate D-glyceraldehyde-3-phosphate-lyase (glycerone-phosphate-forming) (reversible) | 4 H+, proton + glycerone phosphate + Glyceraldehyde 3-phosphate + 1.22417 prot_G00516 → Fructose 1,6-bisphosphate | chloroplast | 4.1.2.13 | ATBla_1_2G10120 | -
D-fructose-1,6-bisphosphate D-glyceraldehyde-3-phosphate-lyase (glycerone-phosphate-forming) | Fructose 1,6-bisphosphate + 0.151835 prot_G00516 → 4 H+, proton + glycerone phosphate + Glyceraldehyde 3-phosphate | chloroplast | 4.1.2.13 | ATBla_1_2G10120 | -
D-fructose-1,6-bisphosphate D-glyceraldehyde-3-phosphate-lyase (glycerone-phosphate-forming) (reversible) | 4 H+, proton + glycerone phosphate + Glyceraldehyde 3-phosphate + 1.24014 prot_G00467 → Fructose 1,6-bisphosphate | chloroplast | 4.1.2.13 | ATBla_1_2G21350 | -
D-fructose-1,6-bisphosphate D-glyceraldehyde-3-phosphate-lyase (glycerone-phosphate-forming) | Fructose 1,6-bisphosphate + 0.153816 prot_G00467 → 4 H+, proton + glycerone phosphate + Glyceraldehyde 3-phosphate | chloroplast | 4.1.2.13 | ATBla_1_2G21350 | -
D-fructose-1,6-bisphosphate D-glyceraldehyde-3-phosphate-lyase (glycerone-phosphate-forming) (reversible) | 4 H+, proton + glycerone phosphate + Glyceraldehyde 3-phosphate + 1.24274 prot_G00981 → Fructose 1,6-bisphosphate | chloroplast | 4.1.2.13 | ATBla_1_4G45840 | -
D-fructose-1,6-bisphosphate D-glyceraldehyde-3-phosphate-lyase (glycerone-phosphate-forming) | Fructose 1,6-bisphosphate + 0.154139 prot_G00981 → 4 H+, proton + glycerone phosphate + Glyceraldehyde 3-phosphate | chloroplast | 4.1.2.13 | ATBla_1_4G45840 | -
ATP:3-phospho-D-glycerate 1-phosphotransferase (reversible) | Adenosine 5-diphosphate + 3-Phospho-D-glyceroyl phosphate + 0.00435667 prot_G00392 → Adenosine 5-triphosphate + 3-Phosphoglycerate | chloroplast | 2.7.2.3 | ATBla_1_1G51300 | -
ATP:3-phospho-D-glycerate 1-phosphotransferase | Adenosine 5-triphosphate + 3-Phosphoglycerate + 0.135432 prot_G00392 → Adenosine 5-diphosphate + 3-Phospho-D-glyceroyl phosphate | chloroplast | 2.7.2.3 | ATBla_1_1G51300 | -
ATP:3-phospho-D-glycerate 1-phosphotransferase (reversible) | Adenosine 5-diphosphate + 3-Phospho-D-glyceroyl phosphate + 0.00436922 prot_G00926 → Adenosine 5-triphosphate + 3-Phosphoglycerate | chloroplast | 2.7.2.3 | ATBla_1_3G21590 | -
ATP:3-phospho-D-glycerate 1-phosphotransferase | Adenosine 5-triphosphate + 3-Phosphoglycerate + 0.135823 prot_G00926 → Adenosine 5-diphosphate + 3-Phospho-D-glyceroyl phosphate | chloroplast | 2.7.2.3 | ATBla_1_3G21590 | -
D-phosphoglycerate 2,3-phosphomutase (reversible) | 3-Phosphoglycerate + 0.0163716 prot_G00356 → 2-Phosphoglycerate | chloroplast | 5.4.2.11, 5.4.2.12 | ATBla_1_1G30590 | -
D-phosphoglycerate 2,3-phosphomutase | 2-Phosphoglycerate + 0.00271155 prot_G00356 → 3-Phosphoglycerate | chloroplast | 5.4.2.11, 5.4.2.12 | ATBla_1_1G30590 | -
D-phosphoglycerate 2,3-phosphomutase (reversible) | 3-Phosphoglycerate + 0.016358 prot_G00200 → 2-Phosphoglycerate | chloroplast | 5.4.2.11, 5.4.2.12 | ATBla_1_1G69920 | -
D-phosphoglycerate 2,3-phosphomutase | 2-Phosphoglycerate + 0.00270929 prot_G00200 → 3-Phosphoglycerate | chloroplast | 5.4.2.11, 5.4.2.12 | ATBla_1_1G69920 | -
alpha-D-Glucose 6-phosphate ketol-isomerase (reversible) | D-Fructose 6-phosphate + 0.0239154 prot_G01139 → alpha-D-Glucose 6-phosphate | chloroplast | 5.3.1.9 | ATBla_1_4G31460 | -
alpha-D-Glucose 6-phosphate ketol-isomerase | alpha-D-Glucose 6-phosphate + 0.00466817 prot_G01139 → D-Fructose 6-phosphate | chloroplast | 5.3.1.9 | ATBla_1_4G31460 | -

Genes: ATBla_1_3G43360, ATBla_1_1G66160, ATBla_1_3G49660, ATBla_1_2G21180, ATBla_1_1G25060, ATBla_1_1G71360, ATBla_1_2G10120, ATBla_1_2G21350, ATBla_1_4G45840, ATBla_1_1G51300, ATBla_1_3G21590, ATBla_1_1G30590, ATBla_1_1G69920, ATBla_1_4G31460